Biosynthesis of cofactors - Pseudomonas lundensis (part 1 of 2)
KEGG pathway plq01240
Organism: Pseudomonas lundensis (Prokaryotes > Bacteria > other Gammaproteobacteria > Pseudomonas)
The steps and any description are KEGG's general ones. This genome's genes are matched to them by orthology.
Class: Pathway map

[Cobalamin biosynthesis, cobyrinate a,c-diamide => cobalamin (module M00122, complete in this genome)]
Step 1: Cob(II)yrinate a,c diamide => Adenosyl cobyrinate a,c diamide. 2 ATP + 2 Cob(II)yrinate a,c diamide + [Reduced NADPH---hemoprotein reductase] <=> 2 Triphosphate + 2 Adenosyl cobyrinate a,c diamide + [Oxidized NADPH---hemoprotein reductase] (R12184, EC 2.5.1.17). Catalysed by cob(I)alamin adenosyltransferase: AA042_16965; cob(I)alamin adenosyltransferase: AA042_03945.
Step 2: Adenosyl cobyrinate a,c diamide => Adenosyl cobyrinate hexaamide. Adenosyl cobyrinate a,c diamide + 4 L-Glutamine + 4 ATP + 4 H2O <=> Adenosyl cobyrinate hexaamide + 4 L-Glutamate + 4 Orthophosphate + 4 ADP (R05225, EC 6.3.5.10). Catalysed by adenosylcobyric acid synthase: AA042_03920.
Step 3: Adenosyl cobyrinate hexaamide => Adenosyl cobinamide. ATP + Adenosyl cobyrinate hexaamide + (R)-1-Aminopropan-2-ol <=> ADP + Orthophosphate + Adenosyl cobinamide (R07302, EC 6.3.1.10). Catalysed by cobalamin biosynthesis protein CobC: AA042_03925; adenosylcobinamide-phosphate synthase: AA042_03930.
Step 4: Adenosyl cobinamide => Adenosyl cobinamide phosphate. Adenosyl cobinamide + ATP <=> Adenosyl cobinamide phosphate + ADP (R05221, EC 2.7.1.156). Catalysed by adenosylcobinamide kinase / adenosylcobinamide-phosphate guanylyltransferase: AA042_03915. Alternatively: Adenosyl cobinamide + GTP <=> Adenosyl cobinamide phosphate + GDP (R06558, EC 2.7.1.156). Catalysed by adenosylcobinamide kinase / adenosylcobinamide-phosphate guanylyltransferase: AA042_03915.
- Alternative to steps 3-4: Adenosyl cobyrinate hexaamide => Adenosyl cobinamide phosphate. Adenosyl cobyrinate hexaamide + D-1-Aminopropan-2-ol O-phosphate + ATP <=> Adenosyl cobinamide phosphate + ADP + Orthophosphate (R06529, EC 6.3.1.10). Catalysed by cobalamin biosynthesis protein CobC: AA042_03925; adenosylcobinamide-phosphate synthase: AA042_03930.
Step 5: Adenosyl cobinamide phosphate => Adenosine-GDP-cobinamide. Adenosyl cobinamide phosphate + GTP <=> Adenosine-GDP-cobinamide + Diphosphate (R05222, EC 2.7.7.62). Catalysed by adenosylcobinamide kinase / adenosylcobinamide-phosphate guanylyltransferase: AA042_03915.
Step 6: New starting compound: Dimethylbenzimidazole => N1-(5-Phospho-alpha-D-ribosyl)-5,6-dimethylbenzimidazole. Nicotinate D-ribonucleotide + Dimethylbenzimidazole <=> Nicotinate + N1-(5-Phospho-alpha-D-ribosyl)-5,6-dimethylbenzimidazole + H+ (R04148, EC 2.4.2.21). Catalysed by nicotinate-nucleotide--dimethylbenzimidazole phosphoribosyltransferase: AA042_03910.
Step 7: N1-(5-Phospho-alpha-D-ribosyl)-5,6-dimethylbenzimidazole => alpha-Ribazole. N1-(5-Phospho-alpha-D-ribosyl)-5,6-dimethylbenzimidazole + H2O <=> alpha-Ribazole + Orthophosphate (R04594, EC 3.1.3.73). Catalysed by alpha-ribazole phosphatase: AA042_03905.
Step 8: Adenosine-GDP-cobinamide + alpha-Ribazole => Cobamide coenzyme. Cobamide coenzyme + GMP <=> Adenosine-GDP-cobinamide + alpha-Ribazole (R05223, EC 2.7.8.26). Catalysed by adenosylcobinamide-GDP ribazoletransferase: AA042_03900.

[Riboflavin biosynthesis, plants and bacteria, GTP => riboflavin/FMN/FAD (module M00125, complete in this genome)]
Step 1: GTP => 2,5-Diamino-6-(5-phospho-D-ribosylamino)pyrimidin-4(3H)-one. GTP + 4 H2O <=> Formate + 2,5-Diamino-6-(5-phospho-D-ribosylamino)pyrimidin-4(3H)-one + 2 Orthophosphate (R00425, EC 3.5.4.25). Catalysed by GTP cyclohydrolase II: AA042_07170, AA042_15225; 3,4-dihydroxy 2-butanone 4-phosphate synthase / GTP cyclohydrolase II: AA042_07190.
Step 2: 2,5-Diamino-6-(5-phospho-D-ribosylamino)pyrimidin-4(3H)-one => 5-Amino-6-(5'-phosphoribosylamino)uracil. 2,5-Diamino-6-(5-phospho-D-ribosylamino)pyrimidin-4(3H)-one + H2O <=> 5-Amino-6-(5'-phosphoribosylamino)uracil + Ammonia (R03459, EC 3.5.4.26). Catalysed by diaminohydroxyphosphoribosylaminopyrimidine deaminase / 5-amino-6-(5-phosphoribosylamino)uracil reductase: AA042_07200, AA042_15215.
Step 3: 5-Amino-6-(5'-phosphoribosylamino)uracil => 5-Amino-6-(5'-phospho-D-ribitylamino)uracil. 5-Amino-6-(5'-phospho-D-ribitylamino)uracil + NADP+ <=> 5-Amino-6-(5'-phosphoribosylamino)uracil + NADPH + H+ (R03458, EC 1.1.1.193). Catalysed by diaminohydroxyphosphoribosylaminopyrimidine deaminase / 5-amino-6-(5-phosphoribosylamino)uracil reductase: AA042_07200, AA042_15215.
Step 4: 5-Amino-6-(5'-phospho-D-ribitylamino)uracil => 5-Amino-6-(1-D-ribitylamino)uracil. 5-Amino-6-(5'-phospho-D-ribitylamino)uracil + H2O <=> 5-Amino-6-(1-D-ribitylamino)uracil + Orthophosphate (R07280, EC 3.1.3.104). Catalysed by FMN hydrolase / 5-amino-6-(5-phospho-D-ribitylamino)uracil phosphatase: AA042_10065.
Step 5: New starting compound: D-Ribulose 5-phosphate => L-3,4-Dihydroxybutan-2-one 4-phosphate. D-Ribulose 5-phosphate <=> L-3,4-Dihydroxybutan-2-one 4-phosphate + Formate (R07281, EC 4.1.99.12). Catalysed by 3,4-dihydroxy 2-butanone 4-phosphate synthase / GTP cyclohydrolase II: AA042_07190.
Step 6: 5-Amino-6-(1-D-ribitylamino)uracil + L-3,4-Dihydroxybutan-2-one 4-phosphate => 6,7-Dimethyl-8-(D-ribityl)lumazine. 5-Amino-6-(1-D-ribitylamino)uracil + L-3,4-Dihydroxybutan-2-one 4-phosphate <=> 6,7-Dimethyl-8-(D-ribityl)lumazine + 2 H2O + Orthophosphate (R04457, EC 2.5.1.78). Catalysed by 6,7-dimethyl-8-ribityllumazine synthase: AA042_07185, AA042_16540.
Step 7: 6,7-Dimethyl-8-(D-ribityl)lumazine => Riboflavin. 2 6,7-Dimethyl-8-(D-ribityl)lumazine <=> Riboflavin + 5-Amino-6-(1-D-ribitylamino)uracil (R00066, EC 2.5.1.9). Catalysed by riboflavin synthase: AA042_07195.
Step 8: Riboflavin => FMN. ATP + Riboflavin <=> ADP + FMN (R00549, EC 2.7.1.26). Catalysed by riboflavin kinase / FMN adenylyltransferase: AA042_06305.
Step 9: FMN => FAD. ATP + FMN <=> Diphosphate + FAD (R00161, EC 2.7.7.2). Catalysed by riboflavin kinase / FMN adenylyltransferase: AA042_06305.

[Pyrimidine ribonucleotide biosynthesis, UMP => UDP/UTP,CDP/CTP (module M00052, complete in this genome)]
Step 1: UMP <=> UDP. ATP + UMP <=> ADP + UDP (R00158, EC 2.7.4.22). Catalysed by uridylate kinase: AA042_15800.
Step 2: UDP <=> UTP. ATP + UDP <=> ADP + UTP (R00156, EC 2.7.4.6). Catalysed by nucleoside-diphosphate kinase: AA042_05315.
Step 3: UTP => CTP. ATP + UTP + Ammonia <=> ADP + Orthophosphate + CTP (R00571, EC 6.3.4.2). Catalysed by CTP synthase: AA042_15880. Alternatively: ATP + UTP + L-Glutamine + H2O <=> ADP + Orthophosphate + CTP + L-Glutamate (R00573, EC 6.3.4.2). Catalysed by CTP synthase: AA042_15880.
Step 4: CTP <=> CDP. ATP + CDP <=> ADP + CTP (R00570, EC 2.7.4.6). Catalysed by nucleoside-diphosphate kinase: AA042_05315.

[NAD biosynthesis, aspartate => quinolinate => NAD (module M00115, complete in this genome)]
Step 1: L-Aspartate => Iminoaspartate. L-Aspartate + Oxygen <=> Iminoaspartate + Hydrogen peroxide (R00481, EC 1.4.3.16). Catalysed by L-aspartate oxidase: AA042_16115.
Step 2: Iminoaspartate => Quinolinate. Quinolinate + 2 H2O + Orthophosphate <=> Iminoaspartate + Glycerone phosphate (R04292, EC 2.5.1.72). Catalysed by quinolinate synthase: AA042_17105.
Step 3: Quinolinate => Nicotinate D-ribonucleotide. Nicotinate D-ribonucleotide + Diphosphate + CO2 <=> Quinolinate + 5-Phospho-alpha-D-ribose 1-diphosphate (R03348, EC 2.4.2.19). Catalysed by nicotinate-nucleotide pyrophosphorylase (carboxylating): AA042_06055.
Step 4: Nicotinate D-ribonucleotide => Deamino-NAD+. ATP + Nicotinate D-ribonucleotide <=> Diphosphate + Deamino-NAD+ (R03005, EC 2.7.7.18). Catalysed by nicotinate-nucleotide adenylyltransferase: AA042_06825.
Step 5: Deamino-NAD+ => NAD+. ATP + Deamino-NAD+ + Ammonia <=> AMP + Diphosphate + NAD+ (R00189, EC 6.3.1.5). Catalysed by NAD+ synthase: AA042_12805.

[Coenzyme A biosynthesis, pantothenate => CoA (module M00120, complete in this genome)]
Step 1: Pantothenate => D-4'-Phosphopantothenate. ATP + Pantothenate <=> ADP + D-4'-Phosphopantothenate (R03018, EC 2.7.1.33). Catalysed by type III pantothenate kinase: AA042_07550.
Step 2: D-4'-Phosphopantothenate => (R)-4'-Phosphopantothenoyl-L-cysteine. CTP + D-4'-Phosphopantothenate + L-Cysteine <=> CMP + Diphosphate + (R)-4'-Phosphopantothenoyl-L-cysteine (R04231, EC 6.3.2.5). Catalysed by phosphopantothenoylcysteine decarboxylase / phosphopantothenate---cysteine ligase: AA042_09840.
Step 3: (R)-4'-Phosphopantothenoyl-L-cysteine => Pantetheine 4'-phosphate. (R)-4'-Phosphopantothenoyl-L-cysteine <=> Pantetheine 4'-phosphate + CO2 (R03269, EC 4.1.1.36). Catalysed by phosphopantothenoylcysteine decarboxylase / phosphopantothenate---cysteine ligase: AA042_09840.
Step 4: Pantetheine 4'-phosphate => Dephospho-CoA. ATP + Pantetheine 4'-phosphate <=> Diphosphate + Dephospho-CoA (R03035, EC 2.7.7.3). Catalysed by pantetheine-phosphate adenylyltransferase: AA042_08965.
Step 5: Dephospho-CoA => CoA. ATP + Dephospho-CoA <=> ADP + CoA (R00130, EC 2.7.1.24). Catalysed by dephospho-CoA kinase: AA042_06160.

[Molybdenum cofactor biosynthesis, GTP => molybdenum cofactor (module M00880, complete in this genome)]
Step 1: GTP => (8S)-3',8-Cyclo-7,8-dihydroguanosine 5'-triphosphate. GTP + S-Adenosyl-L-methionine + Reduced acceptor <=> (8S)-3',8-Cyclo-7,8-dihydroguanosine 5'-triphosphate + 5'-Deoxyadenosine + L-Methionine + Acceptor (R09394, EC 4.1.99.22). Catalysed by GTP 3',8-cyclase: AA042_03440.
Step 2: (8S)-3',8-Cyclo-7,8-dihydroguanosine 5'-triphosphate => Precursor Z. (8S)-3',8-Cyclo-7,8-dihydroguanosine 5'-triphosphate + H2O <=> Precursor Z + Diphosphate (R11372, EC 4.6.1.17). Catalysed by cyclic pyranopterin monophosphate synthase: AA042_15245.
Step 3: Precursor Z => Molybdopterin. Precursor Z + 2 Thiocarboxy-[sulfur-carrier protein] <=> Molybdopterin + 2 Sulfur-carrier protein (R09395, EC 2.8.1.12). Catalysed by molybdopterin synthase catalytic subunit: AA042_15255.
Step 4: Molybdopterin => Adenylated molybdopterin. ATP + Molybdopterin <=> Diphosphate + Adenylated molybdopterin (R09726, EC 2.7.7.75). Catalysed by molybdopterin adenylyltransferase: AA042_03110.
Step 5: Adenylated molybdopterin => Molybdoenzyme molybdenum cofactor. Adenylated molybdopterin + Molybdate <=> Molybdoenzyme molybdenum cofactor + AMP + H2O (R09735, EC 2.10.1.1). Catalysed by molybdopterin molybdotransferase: AA042_03105.

[Adenine ribonucleotide biosynthesis, IMP => ADP,ATP (module M00049, complete in this genome)]
Step 1: IMP => N6-(1,2-Dicarboxyethyl)-AMP. GTP + IMP + L-Aspartate <=> GDP + Orthophosphate + N6-(1,2-Dicarboxyethyl)-AMP (R01135, EC 6.3.4.4). Catalysed by adenylosuccinate synthase: AA042_12685.
Step 2: N6-(1,2-Dicarboxyethyl)-AMP => AMP. N6-(1,2-Dicarboxyethyl)-AMP <=> Fumarate + AMP (R01083, EC 4.3.2.2). Catalysed by adenylosuccinate lyase: AA042_02120.
Step 3: AMP => ADP. ATP + AMP <=> 2 ADP (R00127, EC 2.7.4.3). Catalysed by adenylate kinase: AA042_15665.
Step 4: ADP => ATP. ATP + NDP <=> ADP + Nucleoside triphosphate (R00331, EC 2.7.4.6). Catalysed by nucleoside-diphosphate kinase: AA042_05315.

[Lipoic acid biosynthesis, plants and bacteria, octanoyl-ACP => dihydrolipoyl-E2/H (module M00881, complete in this genome)]
Step 1: Octanoyl-[acp] => [Lipoyl-carrier protein E2]-N6-octanoyl-L-lysine. Octanoyl-[acp] + Lipoyl-carrier protein E2 <=> [Lipoyl-carrier protein E2]-N6-octanoyl-L-lysine + Acyl-carrier protein (R12427, EC 2.3.1.181). Catalysed by lipoyl(octanoyl) transferase: AA042_06780.
Step 2: [Lipoyl-carrier protein E2]-N6-octanoyl-L-lysine => Enzyme N6-(dihydrolipoyl)lysine. [Lipoyl-carrier protein E2]-N6-octanoyl-L-lysine + [Fe-S] cluster scaffold protein carrying a [4Fe-4S]2+ cluster + 2 S-Adenosyl-L-methionine + 2 Reduced [2Fe-2S] ferredoxin + 8 H+ <=> Enzyme N6-(dihydrolipoyl)lysine + [Fe-S] cluster scaffold protein + 2 Hydrogen sulfide + 4 Fe2+ + 2 L-Methionine + 2 5'-Deoxyadenosine + 2 Oxidized [2Fe-2S] ferredoxin (R12423, EC 2.8.1.8). Catalysed by lipoyl synthase: AA042_06775.
Step 3: From the substrate of step 1: Octanoyl-[acp] => [Glycine cleavage system H]-N6-octanoyl-L-lysine. Octanoyl-[acp] + Glycine cleavage system H <=> [Glycine cleavage system H]-N6-octanoyl-L-lysine + Acyl-carrier protein (R12428, EC 2.3.1.181). Catalysed by lipoyl(octanoyl) transferase: AA042_06780.
Step 4: [Glycine cleavage system H]-N6-octanoyl-L-lysine => Dihydrolipoylprotein. [Glycine cleavage system H]-N6-octanoyl-L-lysine + [Fe-S] cluster scaffold protein carrying a [4Fe-4S]2+ cluster + 2 S-Adenosyl-L-methionine + 2 Reduced [2Fe-2S] ferredoxin + 8 H+ <=> Dihydrolipoylprotein + [Fe-S] cluster scaffold protein + 2 Hydrogen sulfide + 4 Fe2+ + 2 L-Methionine + 2 5'-Deoxyadenosine + 2 Oxidized [2Fe-2S] ferredoxin (R12424, EC 2.8.1.8). Catalysed by lipoyl synthase: AA042_06775.

[Glutathione biosynthesis, glutamate => glutathione (module M00118, complete in this genome)]
Step 1: L-Glutamate => gamma-L-Glutamyl-L-cysteine. ATP + L-Glutamate + L-Cysteine <=> ADP + Orthophosphate + gamma-L-Glutamyl-L-cysteine (R00894, EC 6.3.2.2). Catalysed by glutamate---cysteine ligase: AA042_11695.
Step 2: gamma-L-Glutamyl-L-cysteine => Glutathione. ATP + gamma-L-Glutamyl-L-cysteine + Glycine <=> ADP + Orthophosphate + Glutathione (R00497, EC 6.3.2.3). Catalysed by glutathione synthase: AA042_08735.

[Heme biosynthesis, plants and bacteria, glutamate => heme (module M00121, partly present)]
Step 1: L-Glutamate => L-Glutamyl-tRNA(Glu). tRNA(Glu) + L-Glutamate + ATP <=> L-Glutamyl-tRNA(Glu) + Diphosphate + AMP (R05578, EC 6.1.1.17). Catalysed by glutamyl-tRNA synthetase: AA042_01120.
Step 2: L-Glutamyl-tRNA(Glu) => (S)-4-Amino-5-oxopentanoate. L-Glutamyl-tRNA(Glu) + NADPH + H+ <=> (S)-4-Amino-5-oxopentanoate + tRNA(Glu) + NADP+ (R04109, EC 1.2.1.70). Catalysed by glutamyl-tRNA reductase: AA042_14480.
Step 3: (S)-4-Amino-5-oxopentanoate => 5-Aminolevulinate. 5-Aminolevulinate <=> (S)-4-Amino-5-oxopentanoate (R02272, EC 5.4.3.8). Catalysed by glutamate-1-semialdehyde 2,1-aminomutase: AA042_06695.
Step 4: 5-Aminolevulinate => Porphobilinogen. 2 5-Aminolevulinate <=> Porphobilinogen + 2 H2O (R00036, EC 4.2.1.24). Catalysed by porphobilinogen synthase: AA042_20915.
Step 5: Porphobilinogen => Hydroxymethylbilane. 4 Porphobilinogen + H2O <=> Hydroxymethylbilane + 4 Ammonia (R00084, EC 2.5.1.61). Catalysed by hydroxymethylbilane synthase: AA042_11040.
Step 6: Hydroxymethylbilane => Uroporphyrinogen III. Reaction R03165. No gene is listed for this step.
Step 7: Uroporphyrinogen III => Coproporphyrinogen III. Uroporphyrinogen III <=> Coproporphyrinogen III + 4 CO2 (R03197, EC 4.1.1.37). Catalysed by uroporphyrinogen decarboxylase: AA042_12020.
Step 8: Coproporphyrinogen III => Protoporphyrinogen IX. Coproporphyrinogen III + Oxygen <=> Protoporphyrinogen IX + 2 CO2 + 2 H2O (R03220, EC 1.3.3.3). Catalysed by coproporphyrinogen III oxidase: AA042_10285. Alternatively: Coproporphyrinogen III + 2 S-Adenosyl-L-methionine <=> Protoporphyrinogen IX + 2 CO2 + 2 L-Methionine + 2 5'-Deoxyadenosine (R06895, EC 1.3.98.3). Catalysed by oxygen-independent coproporphyrinogen III oxidase: AA042_01660.
Step 9: Protoporphyrinogen IX => Protoporphyrin. Protoporphyrinogen IX + 3 Acceptor <=> Protoporphyrin + 3 Reduced acceptor (R12605, EC 1.3.99.-). Catalysed by protoporphyrinogen IX oxidase: AA042_07610.
Step 10: Protoporphyrin => Heme. Protoporphyrin + Fe2+ <=> Heme + 2 H+ (R00310, EC 4.98.1.1). Catalysed by protoporphyrin/coproporphyrin ferrochelatase: AA042_14565.

[Pimeloyl-ACP biosynthesis, BioC-BioH pathway, malonyl-ACP => pimeloyl-ACP (module M00572, partly present)]
Step 1: Malonyl-[acyl-carrier protein] => Malonyl-[acp] methyl ester. S-Adenosyl-L-methionine + Malonyl-[acyl-carrier protein] <=> S-Adenosyl-L-homocysteine + Malonyl-[acp] methyl ester (R09543, EC 2.1.1.197). Catalysed by malonyl-CoA O-methyltransferase: AA042_07930.
Step 2: Malonyl-[acp] methyl ester => 3-Ketoglutaryl-[acp] methyl ester. Malonyl-[acp] methyl ester + Malonyl-[acyl-carrier protein] <=> 3-Ketoglutaryl-[acp] methyl ester + CO2 + Acyl-carrier protein (R10115, EC 2.3.1.179, 2.3.1.41). Catalysed by 3-oxoacyl-[acyl-carrier-protein] synthase I: AA042_17695; 3-oxoacyl-[acyl-carrier-protein] synthase II: AA042_03475, AA042_12120.
Step 3: 3-Ketoglutaryl-[acp] methyl ester => 3-Hydroxyglutaryl-[acp] methyl ester. 3-Ketoglutaryl-[acp] methyl ester + NADPH + H+ <=> 3-Hydroxyglutaryl-[acp] methyl ester + NADP+ (R10116, EC 1.1.1.100). Catalysed by 3-oxoacyl-[acyl-carrier protein] reductase: AA042_00465, fabG (AA042_03485), fabG (AA042_04350), AA042_12125, AA042_13360, AA042_18420, AA042_21420.
Step 4: 3-Hydroxyglutaryl-[acp] methyl ester => Enoylglutaryl-[acp] methyl ester. 3-Hydroxyglutaryl-[acp] methyl ester <=> Enoylglutaryl-[acp] methyl ester + H2O (R10117, EC 4.2.1.59). Catalysed by 3-hydroxyacyl-[acyl-carrier-protein] dehydratase: AA042_15845.
Step 5: Enoylglutaryl-[acp] methyl ester => Glutaryl-[acp] methyl ester. Enoylglutaryl-[acp] methyl ester + NADPH + H+ <=> Glutaryl-[acp] methyl ester + NADP+ (R10118, EC 1.3.1.10). Catalysed by enoyl-[acyl-carrier protein] reductase I: AA042_17235.
Step 6: Glutaryl-[acp] methyl ester => 3-Ketopimeloyl-[acp] methyl ester. Glutaryl-[acp] methyl ester + Malonyl-[acyl-carrier protein] <=> 3-Ketopimeloyl-[acp] methyl ester + CO2 + Acyl-carrier protein (R10119, EC 2.3.1.179, 2.3.1.41). Catalysed by 3-oxoacyl-[acyl-carrier-protein] synthase I: AA042_17695; 3-oxoacyl-[acyl-carrier-protein] synthase II: AA042_03475, AA042_12120.
Step 7: 3-Ketopimeloyl-[acp] methyl ester => 3-Hydroxypimeloyl-[acp] methyl ester. 3-Ketopimeloyl-[acp] methyl ester + NADPH + H+ <=> 3-Hydroxypimeloyl-[acp] methyl ester + NADP+ (R10120, EC 1.1.1.100). Catalysed by 3-oxoacyl-[acyl-carrier protein] reductase: AA042_00465, fabG, AA042_12125, AA042_13360, AA042_18420, AA042_21420.
Step 8: 3-Hydroxypimeloyl-[acp] methyl ester => Enoylpimeloyl-[acp] methyl ester. 3-Hydroxypimeloyl-[acp] methyl ester <=> Enoylpimeloyl-[acp] methyl ester + H2O (R10121, EC 4.2.1.59). Catalysed by 3-hydroxyacyl-[acyl-carrier-protein] dehydratase: AA042_15845.
Step 9: Enoylpimeloyl-[acp] methyl ester => Pimeloyl-[acyl-carrier protein] methyl ester. Enoylpimeloyl-[acp] methyl ester + NADPH + H+ <=> Pimeloyl-[acyl-carrier protein] methyl ester + NADP+ (R10122, EC 1.3.1.10). Catalysed by enoyl-[acyl-carrier protein] reductase I: AA042_17235.
Step 10: Pimeloyl-[acyl-carrier protein] methyl ester => Pimeloyl-[acyl-carrier protein]. Reaction R09725. No gene is listed for this step.

[Riboflavin biosynthesis, fungi, GTP => riboflavin/FMN/FAD (module M00911, partly present)]
Step 1: GTP => 2,5-Diamino-6-(5-phospho-D-ribosylamino)pyrimidin-4(3H)-one. Reaction R00425 (AA042_07170, AA042_15225, AA042_07190), as in step 1 of module M00125.
Step 2: 2,5-Diamino-6-(5-phospho-D-ribosylamino)pyrimidin-4(3H)-one => 2,5-Diamino-6-(5-phospho-D-ribitylamino)pyrimidin-4(3H)-one. 2,5-Diamino-6-(5-phospho-D-ribosylamino)pyrimidin-4(3H)-one + NADH + H+ <=> 2,5-Diamino-6-(5-phospho-D-ribitylamino)pyrimidin-4(3H)-one + NAD+ (R09375, EC 1.1.1.302). Catalysed by 2,5-diamino-6-(ribosylamino)-4(3H)-pyrimidinone 5'-phosphate reductase: AA042_20695. Alternatively: 2,5-Diamino-6-(5-phospho-D-ribosylamino)pyrimidin-4(3H)-one + NADPH + H+ <=> 2,5-Diamino-6-(5-phospho-D-ribitylamino)pyrimidin-4(3H)-one + NADP+ (R09376, EC 1.1.1.302). Catalysed by 2,5-diamino-6-(ribosylamino)-4(3H)-pyrimidinone 5'-phosphate reductase: AA042_20695.
Step 3: 2,5-Diamino-6-(5-phospho-D-ribitylamino)pyrimidin-4(3H)-one => 5-Amino-6-(5'-phospho-D-ribitylamino)uracil. Reaction R09377. No gene is listed for this step.
Step 4: 5-Amino-6-(5'-phospho-D-ribitylamino)uracil => 5-Amino-6-(1-D-ribitylamino)uracil. Reaction R07280 (AA042_10065), as in step 4 of module M00125.
Step 5: New starting compound: D-Ribulose 5-phosphate => L-3,4-Dihydroxybutan-2-one 4-phosphate. Reaction R07281 (AA042_07190), as in step 5 of module M00125.
Step 6: 5-Amino-6-(1-D-ribitylamino)uracil + L-3,4-Dihydroxybutan-2-one 4-phosphate => 6,7-Dimethyl-8-(D-ribityl)lumazine. Reaction R04457 (AA042_07185, AA042_16540), as in step 6 of module M00125.
Step 7: 6,7-Dimethyl-8-(D-ribityl)lumazine => Riboflavin. Reaction R00066 (AA042_07195), as in step 7 of module M00125.
Step 8: Riboflavin => FMN. Reaction R00549 (AA042_06305), as in step 8 of module M00125.
Step 9: FMN => FAD. Reaction R00161 (AA042_06305), as in step 9 of module M00125.

[Cobalamin biosynthesis, aerobic, uroporphyrinogen III => precorrin 2 => cobyrinate a,c-diamide (module M00925, partly present)]
Step 1: Uroporphyrinogen III => Precorrin 2. 2 S-Adenosyl-L-methionine + Uroporphyrinogen III <=> 2 S-Adenosyl-L-homocysteine + Precorrin 2 (R03194, EC 2.1.1.107). Catalysed by uroporphyrin-III C-methyltransferase / precorrin-2 dehydrogenase / sirohydrochlorin ferrochelatase: AA042_02035; uroporphyrin-III C-methyltransferase: AA042_11045.
Step 2: Precorrin 2 => Precorrin 3A. S-Adenosyl-L-methionine + Precorrin 2 <=> S-Adenosyl-L-homocysteine + Precorrin 3A + H+ (R03948, EC 2.1.1.130). Catalysed by precorrin-2/cobalt-factor-2 C20-methyltransferase: AA042_13095.
Step 3: Precorrin 3A => Precorrin 3B. Precorrin 3A + Oxygen + NADH + H+ <=> Precorrin 3B + NAD+ + H2O (R05217, EC 1.14.13.83). Catalysed by precorrin-3B synthase: AA042_13085.
Step 4: Precorrin 3B => Precorrin 4. S-Adenosyl-L-methionine + Precorrin 3B <=> S-Adenosyl-L-homocysteine + Precorrin 4 (R05180, EC 2.1.1.131). Catalysed by cobalt-precorrin 5A hydrolase / cobalt-factor III methyltransferase / precorrin-3B C17-methyltransferase: AA042_13100.
Step 5: Precorrin 4 => Precorrin 5. S-Adenosyl-L-methionine + Precorrin 4 <=> S-Adenosyl-L-homocysteine + Precorrin 5 (R05181, EC 2.1.1.133). Catalysed by precorrin-4/cobalt-precorrin-4 C11-methyltransferase: AA042_20060.
Step 6: Precorrin 5 => Precorrin 6X. Precorrin 6X + Acetate + S-Adenosyl-L-homocysteine <=> Precorrin 5 + S-Adenosyl-L-methionine + H2O (R05219, EC 2.1.1.152). Catalysed by precorrin-6A synthase: AA042_20350.
Step 7: Precorrin 6X => Precorrin 6Y. Precorrin 6Y + NADP+ <=> Precorrin 6X + NADPH + H+ (R05150, EC 1.3.1.54). Catalysed by precorrin-6A/cobalt-precorrin-6A reductase: AA042_13065.
Step 8: Precorrin 6Y => Precorrin 8X. Reaction R05149. No gene is listed for this step.
Step 9: Precorrin 8X <=> Hydrogenobyrinate (R05177, EC 5.4.99.61). Catalysed by precorrin-8X/cobalt-precorrin-8 methylmutase: AA042_13090.
